A KEGG organism pathway
Organism: Escherichia coli O157:H7 EC4115 (EHEC) (Prokaryotes > Bacteria > Enterobacteria > Escherichia)
The steps and any description are KEGG's general ones. This genome's genes are matched to them by orthology.

## Genes
* ppiA (ECH74115_4673): peptidyl-prolyl cis-trans isomerase A [K03767; EC 5.2.1.8]

This pathway is Viral life cycle - HIV-1 - Escherichia coli O157:H7 EC4115 (EHEC).
KEGG pathway ecf03250
Class: Genetic Information Processing > Information processing in viruses
